One subsystem of SRR9205627.asm1 (Gibbons-Lab/2021_microbiome_course_data), a genome-scale metabolic model of an organism or community that the file does not name: 4 reactions and 2 genes.
The model file names no subsystems; reactions are grouped by the subsystem or pathway that their identifiers have in BiGG, VMH, KEGG or MetaCyc, so a group may be only a fragment of its pathway.

reaction | equation | compartment | EC | gene rule | PMID
GDP mannose 6 dehydrogenase | GDP-D-mannose + H2O + 2 NAD+ → GDP D mannuronate + 3 H+ + 2 NADH | cytosol | - | k141_41_249 | -
Prealginate biosynthesis from KT2440 | 5 GDP D mannuronate [cytosol] + H2O [cytosol] → 5 GDP [cytosol] + 5 H+ [periplasm] + Prealginate KT2440 beta 1 4 linked copolymers of beta D mannuronic acid 5 units [periplasm] | several | - | - | -
O Acetylation of Alginate  5 units   acetyl coa dependent | 5 Acetyl-CoA [cytosol] + Prealginate KT2440 beta 1 4 linked copolymers of beta D mannuronic acid 5 units [periplasm] → Alginate 5 units of D mannuronate completelly acetylated [periplasm] + 5 CoA [cytosol] | several | - | k141_129_7 | -
Alginate secretion  AlgE dependent | Alginate 5 units of D mannuronate completelly acetylated [periplasm] → Alginate 5 units of D mannuronate completelly acetylated [extracellular space] | several | - | - | -

Genes: k141_129_7, k141_41_249

Subsystem: Alginate biosynthesis